One subsystem of Path2Models BMID000000140780, a genome-scale metabolic model of Corynebacterium pseudotuberculosis (strain FRC41): 1 reaction and 1 gene.
The model assigns no subsystems; reactions are grouped by the KEGG pathway of their KEGG reaction, so a group may be only a fragment of its pathway. Arrows are two-way because the pipeline did not curate directions.

reaction | equation | compartment | EC | gene rule | PMID
FMNH2:NAD+ oxidoreductase | 2 H(+) + NADH(2-) + flavin mononucleotide <=> FMNH2 + NAD(+) | intracellular | 1.5.1.-, 1.5.1.29, 1.5.1.39, 1.5.1.41, 1.5.1.42 | cpfrc_01241 | -

Subsystem: Biosynthesis of type II polyketide products